CoA synthesis in Bacteroides sp. D22
Subsystem of AGORA 1.03 Bacteroides sp. D22, a genome-scale metabolic model of Bacteroides sp. D22. It holds 10 reactions and 8 genes.

1. acyl-carrier protein synthase, EC 2.7.8.7
   apoprotein + CoA => acyl carrier protein + H+ + adenosine 3,5-bismonophosphate(4-)  (cytosol)

2. 3-methyl-2-oxobutanoate hydroxymethyltransferase, EC 2.1.2.11
   3-methyl-2-oxobutanoate + H2O + 5,10-Methylenetetrahydrofolate => 2-Dehydropantoate + 5,6,7,8-Tetrahydrofolate  (cytosol)
   Genes: 585544.3.peg.1586

3. 2 dehydropantoate 2 reductase
   2-Dehydropantoate + H+ + NADPH <=> NADP+ + (R)-Pantoate  (cytosol)
   Genes: 585544.3.peg.224 or 585544.3.peg.3020

4. pantothenate synthase, EC 6.3.2.1
   beta-alanine + ATP + (R)-Pantoate => AMP + H+ + (R)-Pantothenate + Diphosphate  (cytosol)
   Genes: 585544.3.peg.1879

5. Pantothenate Kinase, EC 2.7.1.33
   ATP + (R)-Pantothenate => D-4-Phosphopantothenate + ADP + H+  (cytosol)
   Genes: 585544.3.peg.1956

6. Phosphopantothenate-Cysteine Ligase, EC 6.3.2, 6.3.2.5
   D-4-Phosphopantothenate + ATP + L-cysteine => N-((R)-4-Phosphopantothenoyl)-L-cysteine + AMP + H+ + Diphosphate  (cytosol)
   Genes: 585544.3.peg.2206

7. Phosphopantothenoylcysteine Decarboxylase, EC 4.1.1.36
   N-((R)-4-Phosphopantothenoyl)-L-cysteine + H+ => CO2 + Pantetheine 4-phosphate  (cytosol)
   Genes: 585544.3.peg.2206

8. Phosphopantetheine Adenylyltransferase (Ec 2.7.7.3)
   ATP + H+ + Pantetheine 4-phosphate => Dephospho-CoA + Diphosphate  (cytosol)
   Genes: 585544.3.peg.316

9. Dephospho Coenzyme A Kinase, EC 2.7.1.24
   ATP + Dephospho-CoA => ADP + CoA + H+  (cytosol)
   Genes: 585544.3.peg.3173

10. (R)-4-Phosphopantothenate:L-Cysteine Ligase Ec:6.3.2.5
   D-4-Phosphopantothenate + CTP + L-cysteine => N-((R)-4-Phosphopantothenoyl)-L-cysteine + CMP + H+ + Diphosphate  (cytosol)
   Genes: 585544.3.peg.2206

Genes: 585544.3.peg.3173, 585544.3.peg.224, 585544.3.peg.3020, 585544.3.peg.1586, 585544.3.peg.1879, 585544.3.peg.1956, 585544.3.peg.2206, 585544.3.peg.316